Carbohydrates and related molecules in an organism or community that the file does not name
Subsystem of microbacterium_CSC_031_model annotated_curated (pnnl-predictive-phenomics/concerto), a genome-scale metabolic model of an organism or community that the file does not name. It holds 9 reactions.
The model file names no subsystems; reactions are grouped by the subsystem or pathway that their identifiers have in BiGG, VMH, KEGG or MetaCyc, so a group may be only a fragment of its pathway.

- H2O [cytosol] + NAD+ [C_c] + Propanal [C_c] → 2 H+ [cytosol] + NADH [C_c] + Propionate (n-C3:0) [C_c]. Aldehyde dehydrogenase  propanal  NAD, no gene assigned.
- Aminoacetaldehyde C2H5NO [C_c] + H2O [cytosol] + NAD+ [C_c] → Glycine [C_c] + 2 H+ [cytosol] + NADH [C_c]. Aldehyde dehydrogenase  aminoacetaldehyde  NAD, no gene assigned.
- H2O [cytosol] + S Methylmalonate semialdehyde [C_c] + NAD+ [C_c] → 2 H+ [cytosol] + Methylmalonate [C_c] + NADH [C_c]. Aldehyde dehydrogenase  methylmalonate semialdehyde  NAD, no gene assigned.
- H2O [cytosol] + NAD+ [C_c] + Pentanal [C_c] → 2 H+ [cytosol] + NADH [C_c] + Pentanoate [C_c]. Aldehyde dehydrogenase  pentanal  NAD (EC 1.2.1.19, 1.2.1.24, 1.2.1.3), no gene assigned.
- H2O [cytosol] + Hexanal [C_c] + NAD+ [C_c] → 2 H+ [cytosol] + Hexanoate (n-C6:0) [C_c] + NADH [C_c]. Aldehyde dehydrogenase  hexanal  NAD (EC 1.2.1.3, 1.2.1.36, 1.2.1.48), no gene assigned.
- Cellobiose + H2O → 2 D-Glucose in the C_e. Beta glucosidase  cellobiose (EC 3.2.1.21, 3.2.1.74), no gene assigned.
- Formamide [C_c] + H2O [cytosol] → Formate [C_c] + Ammonium [C_c]. FORAMD (EC 3.5.1.49), no gene assigned.
- 2-Inosose [C_c] + ATP [C_c] → ADP [C_c] + Dihydroxyacetone phosphate [C_c] + 2 H+ [cytosol] + Malonate semialdehyde [C_c]. Inositol catabolic reactions  lumped, no gene assigned.
- Alpha L Arabinan + 3 H2O → 3 L-Arabinose in the C_e. Alpha N arabinofuranosidase, no gene assigned.